diphthamide biosynthesis I (archaea) in Ectocarpus
Subsystem of 16bestgem Ectocarpus sp7, a genome-scale metabolic model of Ectocarpus. It holds 3 reactions and 9 genes.

1. RXN-11371
   S-adenosyl-L-methionine + an L-histidine-[translation elongation factor 2] → a 2-[(3S)-3-amino-3-carboxypropyl]-L-histidine-[translation elongation factor 2] + S-methyl-5'-thioadenosine + H+  (cytosol)
   Genes: (Ec_14_000760_1) or (Ec_24_003560_2 and Ec_24_003560_1) or (Ec_01_003550_1) or (Ec_12_007340_1) or (Ec_15_001430_1)

2. diphthine synthase
   3 S-adenosyl-L-methionine + a 2-[(3S)-3-amino-3-carboxypropyl]-L-histidine-[translation elongation factor 2] → a diphthine-[translation elongation factor 2] + 3 S-adenosyl-L-homocysteine + 3 H+  (cytosol)
   Genes: Ec_21_006260_1

3. diphthamide synthase
   a diphthine-[translation elongation factor 2] + ammonium + ATP → H+ + a diphthamide-[translation elongation factor 2] + AMP + diphosphate  (cytosol)
   Genes: (Ec_05_005040_1 and Ec_05_005050_1) or (Ec_05_005040_1) or (Ec_05_005050_1)

Genes: Ec_05_005040_1, Ec_05_005050_1, Ec_14_000760_1, Ec_24_003560_2, Ec_24_003560_1, Ec_01_003550_1, Ec_12_007340_1, Ec_15_001430_1, Ec_21_006260_1